Streptomycin biosynthesis in Shewanella baltica (strain OS155 / ATCC BAA-1091)
Subsystem of Path2Models BMID000000141634, a genome-scale metabolic model of Shewanella baltica (strain OS155 / ATCC BAA-1091). It holds 7 reactions and 19 genes.
The model assigns no subsystems; reactions are grouped by the KEGG pathway of their KEGG reaction, so a group may be only a fragment of its pathway. Arrows are two-way because the pipeline did not curate directions.

reaction | equation | compartment | EC | gene rule | PMID
ATP:D-glucose 6-phosphotransferase | H(+) + beta-D-glucose 6-phosphate(2-) + ADP ⇌ ATP + D-glucopyranose | intracellular | 2.7.1.1, 2.7.1.2 | Sbal_1406 | -
1D-myo-Inositol 3-phosphate phosphohydrolase | H2O + 1D-myo-inositol 3-phosphate(2-) ⇌ myo-inositol + phosphate | intracellular | 3.1.3.25 | Sbal_2401 | -
dTDP-6-deoxy-L-talose:NADP+ 4-oxidoreductase | H(+) + dTDP-4-dehydro-6-deoxy-L-mannose(2-) + NADPH ⇌ NADP(+) + dTDP-6-deoxy-beta-L-mannose | intracellular | 1.1.1.133, 1.1.1.134 | Sbal_1473 or Sbal_2888 or MetaCyc_GCTA_3990_MONOMER or MetaCyc_GCTA_1499_MONOMER or MetaCyc_GCTA_2973_MONOMER | -
dTDP-4-dehydro-6-deoxy-D-glucose 3,5-epimerase | dTDP-4-dehydro-6-deoxy-L-mannose(2-) ⇌ dTDP-4-dehydro-6-deoxy-alpha-D-glucose | intracellular | 5.1.3.13 | Sbal_2865 or Sbal_2887 or MetaCyc_GCTA_2951_MONOMER or MetaCyc_GCTA_2972_MONOMER | -
dTDPglucose 4,6-hydro-lyase | H2O + dTDP-4-dehydro-6-deoxy-alpha-D-glucose ⇌ dTDP-alpha-D-glucose | intracellular | 4.2.1.46 | Sbal_2890 or MetaCyc_GCTA_2975_MONOMER | -
dTTP:alpha-D-glucose-1-phosphate thymidylyltransferase | H(+) + diphosphate(3-) + dTDP-alpha-D-glucose ⇌ H(+) + dTTP(3-) + alpha-D-glucose 1-phosphate(2-) | intracellular | 2.7.7.24, 2.7.7.33 | Sbal_2866 or Sbal_2889 or MetaCyc_GCTA_2952_MONOMER or MetaCyc_GCTA_2974_MONOMER | -
alpha-D-Glucose 1-phosphate 1,6-phosphomutase | beta-D-glucose 6-phosphate(2-) ⇌ alpha-D-glucose 1-phosphate(2-) | intracellular | 5.4.2.2, 5.4.2.5 | Sbal_2225 or Sbal_4511 | -

Genes: Sbal_1406, Sbal_2401, Sbal_1473, Sbal_2888, MetaCyc_GCTA_3990_MONOMER, MetaCyc_GCTA_1499_MONOMER, MetaCyc_GCTA_2973_MONOMER, Sbal_2865, Sbal_2887, MetaCyc_GCTA_2951_MONOMER, MetaCyc_GCTA_2972_MONOMER, Sbal_2890, MetaCyc_GCTA_2975_MONOMER, Sbal_2866, Sbal_2889, MetaCyc_GCTA_2952_MONOMER, MetaCyc_GCTA_2974_MONOMER, Sbal_2225, Sbal_4511